# Cardiolipin Biosynthesis CL(8:0/10:0/13:0/i-24:0) (SMP0304243)

Organism: Mus musculus
Category: Metabolite Pathway / Metabolic

## Summary
Cardiolipin (CL) is an important component of the inner mitochondrial membrane where it constitutes about 20% of the total lipid composition. It is essential for the optimal function of numerous enzymes that are involved in mitochondrial energy metabolism (Wikipedia). Cardiolipin biosynthesis occurs mainly in the mitochondria, but there also exists an alternative synthesis route for CDP-diacylglycerol that takes place in the endoplasmic reticulum. This second route may supplement this pathway. All membrane-localized enzymes are coloured dark green in the image. First, dihydroxyacetone phosphate (or glycerone phosphate) from glycolysis is used by the cytosolic enzyme glycerol-3-phosphate dehydrogenase [NAD(+)] to synthesize sn-glycerol 3-phosphate. Second, the mitochondrial outer membrane enzyme glycerol-3-phosphate acyltransferase esterifies an acyl-group to the sn-1 position of sn-glycerol 3-phosphate to form 1-acyl-sn-glycerol 3-phosphate (lysophosphatidic acid or LPA). Third, the enzyme 1-acyl-sn-glycerol-3-phosphate acyltransferase converts LPA into phosphatidic acid (PA or 1,2-diacyl-sn-glycerol 3-phosphate) by esterifying an acyl-group to the sn-2 position of the glycerol backbone. PA is then transferred to the inner mitochondrial membrane to continue cardiolipin synthesis. Fourth, magnesium-dependent phosphatidate cytidylyltransferase catalyzes the conversion of PA into CDP-diacylglycerol. Fifth, CDP-diacylglycerol--glycerol-3-phosphate 3-phosphatidyltransferase synthesizes phosphatidylglycerophosphate (PGP). Sixth, phosphatidylglycerophosphatase and protein-tyrosine phosphatase dephosphorylates PGP to form phosphatidylglycerol (PG). Last, cardiolipin synthase catalyzes the synthesis of cardiolipin by transferring a phosphatidyl group from a second CDP-diacylglycerol to PG. It requires a divalent metal cation cofactor.

## Reactions among these elements
1. Dihydroxyacetone phosphate + NADH => Glycerol 3-phosphate + NAD; catalyst: Glycerol-3-phosphate dehydrogenase [NAD(+)], cytoplasmic (Gpd1)
2. Octanoyl-CoA + Glycerol 3-phosphate => Coenzyme A + LysoPA(8:0/0:0); catalyst: Glycerol-3-phosphate acyltransferase (Gpam)

## Proteins
Glycerol-3-phosphate dehydrogenase [NAD(+)], cytoplasmic (Gpd1, P13707); Glycerol-3-phosphate dehydrogenase [NAD(+)], cytoplasmic (Gpd1, Q5DTS5); 1-Acyl-sn-glycerol-3-phosphate acyltransferase epsilon (Agpat5, Q9D1E8); 1-acyl-sn-glycerol-3-phosphate acyltransferase epsilon (Agpat5, Q8CGN6); Phosphatidate cytidylyltransferase 2 (Cds2, Q99L43); Phosphatidate cytidylyltransferase 2 (Cds2, Q6NSU1); CDP-diacylglycerol--glycerol-3-phosphate 3-phosphatidyltransferase, mitochondrial (Pgs1, Q8BHF7); CDP-diacylglycerol--glycerol-3-phosphate 3-phosphatidyltransferase, mitochondrial (Pgs1, Q8R4R7); Phosphatidylglycerophosphatase and protein-tyrosine phosphatase 1 (Ptpmt1, Q66GT5); Phosphatidylglycerophosphatase and protein-tyrosine phosphatase 1 (Ptpmt1, Q9D622); Glycerol-3-phosphate acyltransferase; Cardiolipin synthase

## Genes in the diagram
Gpam, Crls1

## Metabolites
Coenzyme A; Cytidine monophosphate; Cytidine triphosphate; Decanoyl-CoA; Dihydroxyacetone phosphate; Glycerol 3-phosphate; Hydrogen Ion; LysoPA(8:0/0:0); NAD; NADH; Octanoyl-CoA; PA(8:0/10:0); PG(16:0/16:0); Phosphate; Pyrophosphate; Water

## References
PMID 3027100, PMID 3755721, PMID 3015943, PMID 1721057, PMID 16682971, PMID 16141072